AGORA2 Salmonella enterica subsp enterica serovar Newport str Levine 15: genome-scale metabolic model of Salmonella enterica subsp enterica serovar Newport str Levine 15 (version 2.01)
AGORA2 reconstructs the metabolism of human-associated microbes: drafts from KBase/ModelSEED refined with the DEMETER pipeline (Heinken et al. 2023, PMID 36658342).

The model has 2362 reactions, 2138 metabolites and 1451 genes. Metabolites by compartment: cytosol 1718, extracellular space 210, periplasm 210.

Subsystems (reactions, genes):
- Transport, periplasmatic: 438, 0
- Exchange/demand reaction: 228, 116
- Glycerophospholipid metabolism: 203, 68
- Fatty acid synthesis: 131, 12
- Nucleotide interconversion: 84, 68
- Xenobiotics metabolism: 49, 42
- Arginine and proline metabolism: 46, 73
- Glycolysis/gluconeogenesis: 38, 62
- Cell wall biosynthesis: 38, 40
- Vitamin B12 metabolism: 36, 30
- Valine, leucine, and isoleucine metabolism: 34, 37
- Pyruvate metabolism: 34, 66
- Pentose phosphate pathway: 32, 52
- Reactions with no subsystem: 32, 23
- Pentose and glucuronate interconversions: 31, 53
- Lipopolysaccharide biosynthesis: 30, 32
- Methionine and cysteine metabolism: 29, 37
- Fructose and mannose metabolism: 29, 59
- Folate metabolism: 28, 29
- Ubiquinone and other terpenoid-quinone biosynthesis: 24, 19
- Starch and sucrose metabolism: 24, 27
- Tyrosine metabolism: 23, 36
- Citric acid cycle: 23, 44
- Pyrimidine synthesis: 23, 22
- Lysine metabolism: 22, 25
- Flavonoid, isoflavonoid, and polyphenol metabolism: 22, 21
- Glycine, serine, alanine, and threonine metabolism: 21, 38
- Fatty acid oxidation: 21, 18
- Phenylalanine metabolism: 21, 33
- Biotin metabolism: 19, 13
- Aminosugar metabolism: 19, 31
- NAD metabolism: 19, 30
- Histidine metabolism: 19, 26
- Terpenoid backbone biosynthesis: 19, 18
- Miscellaneous: 18, 31
- Peptide metabolism: 18, 9
- Purine catabolism: 17, 23
- Propanoate metabolism: 16, 37
- Pyrimidine catabolism: 16, 20
- Tryptophan metabolism: 16, 25
- Vitamin B2 metabolism: 15, 18
- Vitamin B6 metabolism: 14, 19
- Thiamine metabolism: 14, 20
- CoA synthesis: 13, 12
- Glyoxylate and dicarboxylate metabolism: 13, 34
- Purine synthesis: 13, 14
- Glutamate metabolism: 12, 19
- Sulfur metabolism: 12, 20
- Alanine and aspartate metabolism: 12, 19
- Galactose metabolism: 12, 19
- Inositol phosphate metabolism: 12, 14
- Butanoate metabolism: 11, 11
- Drug metabolism: 11, 2
- Beta-alanine metabolism: 9, 17
- Ascorbate and aldarate metabolism: 9, 15
- Aminobenzoate degradation: 9, 12
- Glutathione metabolism: 9, 22
- Heme synthesis: 9, 11
- Urea cycle: 8, 21
- Sphingolipid metabolism: 8, 7
- Others: 8, 11
- N-glycan degradation: 7, 8
- Plant polysaccharide degradation: 6, 4
- Nucleotide sugar metabolism: 6, 14
- Unassigned: 6, 21
- Methane metabolism: 5, 5
- Cholesterol metabolism: 5, 6
- O-glycan degradation: 5, 4
- Nucleotide salvage pathway: 4, 6
- Phenylpropanoid biosynthesis: 4, 2
- Steroid metabolism: 4, 6
- Squalene and cholesterol synthesis: 4, 6
- Geraniol degradation: 4, 9
- Nitrogen metabolism: 4, 4
- Vitamin A metabolism: 4, 10
- Zeatin biosynthesis: 3, 3
- Fluorobenzoate degradation: 3, 1
- Tetrahydrobiopterin metabolism: 3, 2
- Primary amine metabolism: 3, 3
- Bile acid metabolism: 3, 2
- Fatty acid biosynthesis: 3, 2
- Taurine and hypotaurine metabolism: 3, 8
- Selenoamino acid metabolism: 3, 5
- ROS detoxification: 3, 9
- Chlorocyclohexane and chlorobenzene degradation: 2, 1
- Toluene degradation: 2, 3
- Atrazine degradation: 2, 2
- Benzoate degradation: 2, 2
- Oxidative phosphorylation: 2, 4
- Biosynthesis of siderophore group nonribosomal peptides: 2, 3
- Nicotine degradation: 2, 2
- tRNA Charging: 2, 3
- Xylene degradation: 2, 1
- Histone phosphorylation: 2, 6
- Limonene and pinene degradation: 2, 3
- Naphthalene degradation: 2, 2
- CoA catabolism: 2, 3
- Carbon fixation pathways in prokaryotes: 1, 4
- alpha-Linolenic acid metabolism: 1, 1
- Glycine, serine and threonine metabolism: 1, 1
- Phosphonate and phosphinate metabolism: 1, 1
- Transport, extracellular: 1, 0
- C5-branched dibasic acid metabolism: 1, 2
- Inorganic ion metabolism: 1, 1
- Arachidonic acid metabolism: 1, 2
- Alkaloid synthesis: 1, 1
- D-Arginine and D-ornithine metabolism: 1, 2
- Oxalate metabolism: 1, 2
- Cyanoamino acid metabolism: 1, 2
- Aminophosphonate metabolism: 1, 2
- Lipoate metabolism: 1, 2
- Phosphatidylinositol phosphate metabolism: 1, 1
- Carbon fixation in photosynthetic organisms: 1, 1
- Isoquinoline alkaloid biosynthesis: 1, 1
- Bile acid synthesis: 1, 6